Gut microbiome atlas model msp_0852: Galactose metabolism
Organism: Absiella dolichum (metagenomic species pangenome msp_0852)
14 reactions.
The model file names no subsystems; reactions are grouped by the subsystem or pathway that their identifiers have in BiGG, VMH, KEGG or MetaCyc, so a group may be only a fragment of its pathway.

1. UDPglucose 4-epimerase, EC 5.1.3.2
   UDP-glucose ⇌ UDP-galactose  (cytosol)

2. alpha-D-Glucoside glucohydrolase, EC 3.2.1.20, 3.2.1.26, 3.2.1.48
   H2O + Sucrose → D-Glucose + D-Fructose  (cytosol)

3. Raffinose fructohydrolase, EC 3.2.1.26
   H2O + Melitose → D-Fructose + Melibiose  (cytosol)

4. ATP:D-tagatose-6-phosphate 1-phosphotransferase, EC 2.7.1.11, 2.7.1.144, 2.7.1.145, 2.7.1.56
   ATP + D-Tagatose 6-phosphate → ADP + D-Tagatose 1,6-biphosphate  (cytosol)

5. D-Tagatose 1,6-bisphosphate triosephosphate lyase, EC 4.1.2.40
   D-Tagatose 1,6-biphosphate ⇌ Glycerone-phosphate + Glyceraldehyde3-phosphate  (cytosol)

6. ITP:D-Tagatose 6-phosphate 1-phosphotransferase, EC 2.7.1.11
   ITP + D-Tagatose 6-phosphate ⇌ IDP + D-Tagatose 1,6-biphosphate  (cytosol)

7. CTP:D-Tagatose 6-phosphate 1-phosphotransferase, EC 2.7.1.11
   CTP + D-Tagatose 6-phosphate → CDP + D-Tagatose 1,6-biphosphate  (cytosol)

8. UTP:D-Tagatose 6-phosphate 1-phosphotransferase, EC 2.7.1.11
   UTP + D-Tagatose 6-phosphate → UDP + D-Tagatose 1,6-biphosphate  (cytosol)

9. Stachyose fructohydrolase, EC 3.2.1.26
   H2O + Stachyose → D-Fructose + Manninotriose  (cytosol)

10. Protein-N(pai)-phosphohistidine:sugar N(pai)-phosphotransferase, EC 2.7.1.69
   H+ + LACT + Protein N-pros-phosphohistidine → Lactose-6-phosphate + Protein histidine  (cytosol)

11. Lactose 6-phosphate 6-phosphogalactohydrolase, EC 3.2.1.85
   H2O + Lactose-6-phosphate → beta-D-Glucose + 6-Phospho-D-galactose  (cytosol)

12. Protein-N(pai)-phosphohistidine:sugar N(pai)-phosphotransferase, EC 2.7.1.69
   H+ + Dulcose + Protein N-pros-phosphohistidine → Galactitol 1-phosphate + Protein histidine  (cytosol)

13. Protein-N(pai)-phosphohistidine:N-Acetyl-D-galactosamine, EC 2.7.1.69
   H+ + N-Acetyl-D-chondrosamine + Protein N-pros-phosphohistidine → N-Acetyl-D-galactosamine 6-phosphate + Protein histidine  (cytosol)

14. Protein-N(pai)-phosphohistidine:D-Galactosamine, EC 2.7.1.69
   H+ + D-Chondrosamine + Protein N-pros-phosphohistidine → D-Galactosamine 6-phosphate + Protein histidine  (cytosol)